Methane metabolism in Escherichia coli MS 145 7
Subsystem of AGORA2 Escherichia coli MS 145 7, a genome-scale metabolic model of Escherichia coli MS 145 7, version 2.01. It holds 5 reactions and 6 genes.

1. 6-phospho-3-hexuloisomerase (6P3HXI), EC 5.3.1.27
   D-arabino-6-Phospho-hex-3-ulose <=> D-Fructose 6-phosphate  (cytosol)
   Genes: HMPREF9348_RS03450 or WP_001149581.1
   MetaNetX MNXR85335

2. alpha,beta-Dihydroxyethyl-TPP:formaldehyde glycolaldehydetransferase (FALDGAT)
   alpha,beta-Dihydroxyethyl-ThDP + formaldehyde <=> glycerone + H+ + Thiamine diphosphate  (cytosol)
   Genes: WP_000006807.1

3. D-Xylulose-5-phosphate:formaldehyde glycolaldehydetransferase (X5PGAT)
   formaldehyde + D-xylulose 5-phosphate(2-) <=> glycerone + Glyceraldehyde 3-phosphate  (cytosol)
   Genes: WP_000006807.1

4. formaldehyde dehydrogenase (FALDH2), EC 1.1.1, 1.1.1.284
   hydroxymethylglutathione + NAD+ <=> S-formylglutathionate(1-) + H+ + NADH  (cytosol)
   Genes: WP_000842102.1 or HMPREF9348_RS15085
   MetaNetX MNXR2062

5. S-(hydroxymethyl)glutathione:NADP+ oxidoreductase (SHMGTyOX), EC 1.1.1.284
   S-(hydroxymethyl)glutathione(1-) + NADP+ <=> S-formylglutathionate(1-) + H+ + NADPH  (cytosol)
   Genes: WP_000646163.1 or (WP_000842102.1 or HMPREF9348_RS15085)
   MetaNetX MNXR8605

Genes: HMPREF9348_RS03450, WP_001149581.1, WP_000006807.1, WP_000842102.1, HMPREF9348_RS15085, WP_000646163.1